modelKMX_HSA (edkerk/pcSecYeastSpecies): Reactions with no subsystem (part 50 of 112)
Organism: an organism or community that the file does not name
17131 reactions and 738 genes.

- 725 ATP + 725 H2O + KLMA 30479 subunit → 725 H+ + 725 ADP + 725 phosphate + 35 L-glycine + 32 L-serine + 42 L-glutamate + 30 L-glutamine + 28 L-aspartate + 39 L-alanine + 30 L-asparagine + 35 L-arginine + 37 L-threonine + 6 L-tryptophan + 8 L-methionine + 59 L-leucine + 33 L-valine + 19 L-isoleucine + 52 L-lysine + 21 L-proline + 18 L-histidine + 15 L-phenylalanine + 20 L-tyrosine in the cytoplasm. r_KLMA_30479_subunit_degradation, no gene assigned.
- 252 ATP + 252 H2O + KLMA 30507 subunit → 252 H+ + 252 ADP + 252 phosphate + 7 L-glycine + 15 L-serine + 20 L-glutamate + 10 L-glutamine + 8 L-aspartate + 18 L-alanine + 12 L-asparagine + 16 L-arginine + 9 L-threonine + 6 L-methionine + 16 L-leucine + 12 L-valine + 5 L-isoleucine + 26 L-lysine + 7 L-proline + 2 L-histidine + 5 L-phenylalanine + L-tyrosine in the cytoplasm. r_KLMA_30507_subunit_degradation, no gene assigned.
- 670 ATP + 670 H2O + KLMA 30511 subunit → 670 H+ + 670 ADP + 670 phosphate + 28 L-glycine + 35 L-serine + 42 L-glutamate + 18 L-glutamine + 35 L-aspartate + 29 L-alanine + 21 L-asparagine + 18 L-arginine + 33 L-threonine + 4 L-cysteine + 2 L-tryptophan + 6 L-methionine + 43 L-leucine + 40 L-valine + 25 L-isoleucine + 78 L-lysine + 22 L-proline + 9 L-histidine + 18 L-phenylalanine + 11 L-tyrosine in the cytoplasm. r_KLMA_30511_subunit_degradation, no gene assigned.
- 633 ATP + 633 H2O + KLMA 30548 subunit → 633 H+ + 633 ADP + 633 phosphate + 28 L-glycine + 32 L-serine + 32 L-glutamate + 20 L-glutamine + 32 L-aspartate + 38 L-alanine + 24 L-asparagine + 33 L-arginine + 28 L-threonine + 5 L-cysteine + L-tryptophan + 15 L-methionine + 52 L-leucine + 27 L-valine + 34 L-isoleucine + 41 L-lysine + 17 L-proline + 6 L-histidine + 14 L-phenylalanine + 9 L-tyrosine in the cytoplasm. r_KLMA_30548_subunit_degradation, no gene assigned.
- 614 ATP + 614 H2O + KLMA 30549 subunit → 614 H+ + 614 ADP + 614 phosphate + 18 L-glycine + 43 L-serine + 43 L-glutamate + 22 L-glutamine + 34 L-aspartate + 28 L-alanine + 24 L-asparagine + 25 L-arginine + 15 L-threonine + 2 L-cysteine + 10 L-methionine + 38 L-leucine + 26 L-valine + 29 L-isoleucine + 60 L-lysine + 21 L-proline + 18 L-histidine + 12 L-phenylalanine + 6 L-tyrosine in the cytoplasm. r_KLMA_30549_subunit_degradation, no gene assigned.
- 328 ATP + 328 H2O + KLMA 30656 subunit → 328 H+ + 328 ADP + 328 phosphate + 10 L-glycine + 16 L-serine + 34 L-glutamate + 12 L-glutamine + 18 L-aspartate + 18 L-alanine + 14 L-asparagine + 15 L-arginine + 12 L-threonine + L-tryptophan + 3 L-methionine + 15 L-leucine + 9 L-valine + 7 L-isoleucine + 46 L-lysine + 4 L-proline + 2 L-histidine + 10 L-phenylalanine + 8 L-tyrosine in the cytoplasm. r_KLMA_30656_subunit_degradation, no gene assigned.
- 393 ATP + 393 H2O + KLMA 40011 subunit → 393 H+ + 393 ADP + 393 phosphate + 13 L-glycine + 26 L-serine + 30 L-glutamate + 22 L-glutamine + 26 L-aspartate + 22 L-alanine + 14 L-asparagine + 16 L-arginine + 10 L-threonine + L-cysteine + 2 L-tryptophan + 8 L-methionine + 19 L-leucine + 14 L-valine + 14 L-isoleucine + 41 L-lysine + 7 L-proline + 5 L-histidine + 9 L-phenylalanine + 5 L-tyrosine in the cytoplasm. r_KLMA_40011_subunit_degradation, no gene assigned.
- 670 ATP + 670 H2O + KLMA 40012 subunit → 670 H+ + 670 ADP + 670 phosphate + 31 L-glycine + 36 L-serine + 45 L-glutamate + 21 L-glutamine + 35 L-aspartate + 24 L-alanine + 18 L-asparagine + 35 L-arginine + 27 L-threonine + 5 L-cysteine + 8 L-tryptophan + 9 L-methionine + 39 L-leucine + 30 L-valine + 29 L-isoleucine + 59 L-lysine + 26 L-proline + 11 L-histidine + 18 L-phenylalanine + 11 L-tyrosine in the cytoplasm. r_KLMA_40012_subunit_degradation, no gene assigned.
- 1643 ATP + 1643 H2O + KLMA 40072 subunit → 1643 H+ + 1643 ADP + 1643 phosphate + 58 L-glycine + 97 L-serine + 135 L-glutamate + 50 L-glutamine + 92 L-aspartate + 70 L-alanine + 51 L-asparagine + 73 L-arginine + 63 L-threonine + 10 L-cysteine + 7 L-tryptophan + 30 L-methionine + 92 L-leucine + 91 L-valine + 63 L-isoleucine + 118 L-lysine + 61 L-proline + 22 L-histidine + 51 L-phenylalanine + 31 L-tyrosine in the cytoplasm. r_KLMA_40072_subunit_degradation, no gene assigned.
- 6388 ATP + 6388 H2O + KLMA 40168 subunit → 6388 H+ + 6388 ADP + 6388 phosphate + 198 L-glycine + 436 L-serine + 452 L-glutamate + 185 L-glutamine + 349 L-aspartate + 264 L-alanine + 279 L-asparagine + 195 L-arginine + 259 L-threonine + 53 L-cysteine + 59 L-tryptophan + 108 L-methionine + 550 L-leucine + 288 L-valine + 314 L-isoleucine + 338 L-lysine + 161 L-proline + 78 L-histidine + 215 L-phenylalanine + 134 L-tyrosine in the cytoplasm. r_KLMA_40168_subunit_degradation, no gene assigned.
- 2312 ATP + 2312 H2O + KLMA 40228 subunit → 2312 H+ + 2312 ADP + 2312 phosphate + 48 L-glycine + 180 L-serine + 114 L-glutamate + 61 L-glutamine + 95 L-aspartate + 98 L-alanine + 106 L-asparagine + 57 L-arginine + 113 L-threonine + 14 L-cysteine + 10 L-tryptophan + 35 L-methionine + 236 L-leucine + 125 L-valine + 133 L-isoleucine + 134 L-lysine + 47 L-proline + 30 L-histidine + 94 L-phenylalanine + 50 L-tyrosine in the cytoplasm. r_KLMA_40228_subunit_degradation, no gene assigned.
- 380 ATP + 380 H2O + KLMA 40243 subunit → 380 H+ + 380 ADP + 380 phosphate + 14 L-glycine + 8 L-serine + 30 L-glutamate + 11 L-glutamine + 13 L-aspartate + 9 L-alanine + 21 L-asparagine + 23 L-arginine + 16 L-threonine + L-cysteine + L-tryptophan + 6 L-methionine + 23 L-leucine + 18 L-valine + 19 L-isoleucine + 33 L-lysine + 13 L-proline + 7 L-histidine + 20 L-phenylalanine + 8 L-tyrosine in the cytoplasm. r_KLMA_40243_subunit_degradation, no gene assigned.
- 503 ATP + 503 H2O + KLMA 40251 subunit → 503 H+ + 503 ADP + 503 phosphate + 10 L-glycine + 41 L-serine + 30 L-glutamate + 14 L-glutamine + 24 L-aspartate + 22 L-alanine + 21 L-asparagine + 9 L-arginine + 27 L-threonine + 2 L-tryptophan + 4 L-methionine + 40 L-leucine + 33 L-valine + 21 L-isoleucine + 52 L-lysine + 14 L-proline + 6 L-histidine + 11 L-phenylalanine + 7 L-tyrosine in the cytoplasm. r_KLMA_40251_subunit_degradation, no gene assigned.
- 1041 ATP + 1041 H2O + KLMA 40302 subunit → 1041 H+ + 1041 ADP + 1041 phosphate + 40 L-glycine + 64 L-serine + 83 L-glutamate + 16 L-glutamine + 60 L-aspartate + 45 L-alanine + 38 L-asparagine + 42 L-arginine + 40 L-threonine + 5 L-cysteine + 14 L-tryptophan + 12 L-methionine + 65 L-leucine + 46 L-valine + 53 L-isoleucine + 63 L-lysine + 51 L-proline + 21 L-histidine + 23 L-phenylalanine + 21 L-tyrosine in the cytoplasm. r_KLMA_40302_subunit_degradation, no gene assigned.
- 1579 ATP + 1579 H2O + KLMA 40328 subunit → 1579 H+ + 1579 ADP + 1579 phosphate + 48 L-glycine + 111 L-serine + 92 L-glutamate + 41 L-glutamine + 70 L-aspartate + 91 L-alanine + 61 L-asparagine + 51 L-arginine + 68 L-threonine + 15 L-cysteine + 7 L-tryptophan + 21 L-methionine + 137 L-leucine + 70 L-valine + 89 L-isoleucine + 96 L-lysine + 52 L-proline + 18 L-histidine + 47 L-phenylalanine + 31 L-tyrosine in the cytoplasm. r_KLMA_40328_subunit_degradation, no gene assigned.
- 534 ATP + 534 H2O + KLMA 40369 subunit → 534 H+ + 534 ADP + 534 phosphate + 26 L-glycine + 30 L-serine + 44 L-glutamate + 13 L-glutamine + 27 L-aspartate + 14 L-alanine + 20 L-asparagine + 20 L-arginine + 17 L-threonine + 5 L-cysteine + 7 L-tryptophan + 7 L-methionine + 39 L-leucine + 30 L-valine + 24 L-isoleucine + 41 L-lysine + 9 L-proline + 15 L-histidine + 14 L-phenylalanine + 10 L-tyrosine in the cytoplasm. r_KLMA_40369_subunit_degradation, no gene assigned.
- 367 ATP + 367 H2O + KLMA 40375 subunit → 367 H+ + 367 ADP + 367 phosphate + 13 L-glycine + 15 L-serine + 21 L-glutamate + 19 L-glutamine + 16 L-aspartate + 17 L-alanine + 11 L-asparagine + 25 L-arginine + 17 L-threonine + L-cysteine + L-tryptophan + 4 L-methionine + 30 L-leucine + 20 L-valine + 12 L-isoleucine + 17 L-lysine + 15 L-proline + 9 L-histidine + 13 L-phenylalanine + 8 L-tyrosine in the cytoplasm. r_KLMA_40375_subunit_degradation, no gene assigned.
- 577 ATP + 577 H2O + KLMA 40422 subunit → 577 H+ + 577 ADP + 577 phosphate + 25 L-glycine + 49 L-serine + 23 L-glutamate + 12 L-glutamine + 35 L-aspartate + 22 L-alanine + 24 L-asparagine + 21 L-arginine + 27 L-threonine + 4 L-cysteine + 6 L-tryptophan + 6 L-methionine + 45 L-leucine + 36 L-valine + 26 L-isoleucine + 33 L-lysine + 14 L-proline + 10 L-histidine + 10 L-phenylalanine + 17 L-tyrosine in the cytoplasm. r_KLMA_40422_subunit_degradation, no gene assigned.
- 565 ATP + 565 H2O + KLMA 40430 subunit → 565 H+ + 565 ADP + 565 phosphate + 26 L-glycine + 26 L-serine + 31 L-glutamate + 20 L-glutamine + 19 L-aspartate + 38 L-alanine + 12 L-asparagine + 30 L-arginine + 32 L-threonine + 6 L-cysteine + 2 L-tryptophan + 13 L-methionine + 40 L-leucine + 30 L-valine + 33 L-isoleucine + 32 L-lysine + 18 L-proline + 8 L-histidine + 14 L-phenylalanine + 6 L-tyrosine in the cytoplasm. r_KLMA_40430_subunit_degradation, no gene assigned.
- 252 ATP + 252 H2O + KLMA 40431 subunit → 252 H+ + 252 ADP + 252 phosphate + 10 L-glycine + 23 L-serine + 11 L-glutamate + 18 L-glutamine + 17 L-aspartate + 6 L-alanine + 12 L-asparagine + 9 L-arginine + 7 L-threonine + L-tryptophan + 4 L-methionine + 12 L-leucine + 9 L-valine + 12 L-isoleucine + 30 L-lysine + 3 L-proline + 4 L-histidine + 7 L-phenylalanine in the cytoplasm. r_KLMA_40431_subunit_degradation, no gene assigned.
- 347 ATP + 347 H2O + KLMA 40435 subunit → 347 H+ + 347 ADP + 347 phosphate + 22 L-glycine + 25 L-serine + 36 L-glutamate + 11 L-glutamine + 11 L-aspartate + 24 L-alanine + 7 L-asparagine + 11 L-arginine + 15 L-threonine + 2 L-cysteine + L-tryptophan + 7 L-methionine + 25 L-leucine + 18 L-valine + 14 L-isoleucine + 14 L-lysine + 3 L-proline + 5 L-histidine + 8 L-phenylalanine + 9 L-tyrosine in the cytoplasm. r_KLMA_40435_subunit_degradation, no gene assigned.
- 1004 ATP + 1004 H2O + KLMA 40500 subunit → 1004 H+ + 1004 ADP + 1004 phosphate + 21 L-glycine + 69 L-serine + 58 L-glutamate + 34 L-glutamine + 43 L-aspartate + 34 L-alanine + 37 L-asparagine + 26 L-arginine + 60 L-threonine + 10 L-cysteine + 5 L-tryptophan + 16 L-methionine + 108 L-leucine + 48 L-valine + 51 L-isoleucine + 55 L-lysine + 41 L-proline + 12 L-histidine + 23 L-phenylalanine + 23 L-tyrosine in the cytoplasm. r_KLMA_40500_subunit_degradation, no gene assigned.
- 708 ATP + 708 H2O + KLMA 40503 subunit → 708 H+ + 708 ADP + 708 phosphate + 17 L-glycine + 56 L-serine + 46 L-glutamate + 26 L-glutamine + 40 L-aspartate + 24 L-alanine + 42 L-asparagine + 16 L-arginine + 30 L-threonine + 3 L-cysteine + 7 L-tryptophan + 6 L-methionine + 51 L-leucine + 39 L-valine + 44 L-isoleucine + 43 L-lysine + 16 L-proline + 8 L-histidine + 22 L-phenylalanine + 10 L-tyrosine in the cytoplasm. r_KLMA_40503_subunit_degradation, no gene assigned.
- 27 ATP + 27 H2O + KLMA 40522 sp → 27 H+ + 27 ADP + 27 phosphate + L-glycine + L-serine + 2 L-aspartate + 2 L-alanine + 2 L-arginine + 3 L-threonine + L-methionine + L-leucine + L-valine + L-isoleucine + 4 L-lysine + L-proline + L-phenylalanine in the cytoplasm. r_KLMA_40522_SP_degradation, no gene assigned.
- 235 ATP + 235 H2O + KLMA 40546 subunit → 235 H+ + 235 ADP + 235 phosphate + 12 L-glycine + 10 L-serine + 10 L-glutamate + 7 L-glutamine + 10 L-aspartate + 12 L-alanine + 5 L-asparagine + 9 L-arginine + 10 L-threonine + L-cysteine + L-tryptophan + 7 L-methionine + 17 L-leucine + 17 L-valine + 9 L-isoleucine + 13 L-lysine + 8 L-proline + 7 L-histidine + 9 L-phenylalanine + 8 L-tyrosine in the cytoplasm. r_KLMA_40546_subunit_degradation, no gene assigned.
- 1523 ATP + 1523 H2O + KLMA 40555 subunit → 1523 H+ + 1523 ADP + 1523 phosphate + 70 L-glycine + 74 L-serine + 127 L-glutamate + 35 L-glutamine + 91 L-aspartate + 67 L-alanine + 48 L-asparagine + 67 L-arginine + 66 L-threonine + 5 L-cysteine + 11 L-tryptophan + 30 L-methionine + 89 L-leucine + 52 L-valine + 65 L-isoleucine + 128 L-lysine + 48 L-proline + 21 L-histidine + 49 L-phenylalanine + 30 L-tyrosine in the cytoplasm. r_KLMA_40555_subunit_degradation, no gene assigned.
- 585 ATP + 585 H2O + KLMA 40579 subunit → 585 H+ + 585 ADP + 585 phosphate + 11 L-glycine + 27 L-serine + 31 L-glutamate + 23 L-glutamine + 30 L-aspartate + 17 L-alanine + 37 L-asparagine + 23 L-arginine + 19 L-threonine + 5 L-cysteine + 4 L-tryptophan + 9 L-methionine + 54 L-leucine + 20 L-valine + 32 L-isoleucine + 42 L-lysine + 11 L-proline + 9 L-histidine + 17 L-phenylalanine + 30 L-tyrosine in the cytoplasm. r_KLMA_40579_subunit_degradation, no gene assigned.
- 92 ATP + 92 H2O + KLMA 40607 subunit → 92 H+ + 92 ADP + 92 phosphate + L-glycine + 3 L-serine + 2 L-glutamate + 2 L-glutamine + L-aspartate + 9 L-alanine + 2 L-asparagine + 7 L-arginine + 7 L-threonine + 3 L-methionine + 5 L-leucine + 8 L-valine + 3 L-isoleucine + 11 L-lysine + 3 L-proline + 2 L-histidine + 2 L-phenylalanine + L-tyrosine in the cytoplasm. r_KLMA_40607_subunit_degradation, no gene assigned.
- 998 ATP + 998 H2O + KLMA 40619 subunit → 998 H+ + 998 ADP + 998 phosphate + 39 L-glycine + 51 L-serine + 65 L-glutamate + 30 L-glutamine + 43 L-aspartate + 52 L-alanine + 30 L-asparagine + 47 L-arginine + 37 L-threonine + 7 L-cysteine + 3 L-tryptophan + 21 L-methionine + 75 L-leucine + 51 L-valine + 43 L-isoleucine + 55 L-lysine + 40 L-proline + 21 L-histidine + 30 L-phenylalanine + 29 L-tyrosine in the cytoplasm. r_KLMA_40619_subunit_degradation, no gene assigned.
- 921 ATP + 921 H2O + KLMA 50045 subunit → 921 H+ + 921 ADP + 921 phosphate + 19 L-glycine + 56 L-serine + 62 L-glutamate + 28 L-glutamine + 47 L-aspartate + 45 L-alanine + 40 L-asparagine + 30 L-arginine + 40 L-threonine + 5 L-cysteine + 6 L-tryptophan + 14 L-methionine + 67 L-leucine + 42 L-valine + 43 L-isoleucine + 73 L-lysine + 25 L-proline + 13 L-histidine + 36 L-phenylalanine + 19 L-tyrosine in the cytoplasm. r_KLMA_50045_subunit_degradation, no gene assigned.
- 1389 ATP + 1389 H2O + KLMA 50057 subunit → 1389 H+ + 1389 ADP + 1389 phosphate + 60 L-glycine + 61 L-serine + 97 L-glutamate + 34 L-glutamine + 61 L-aspartate + 74 L-alanine + 40 L-asparagine + 59 L-arginine + 52 L-threonine + 11 L-cysteine + 8 L-tryptophan + 31 L-methionine + 94 L-leucine + 77 L-valine + 82 L-isoleucine + 86 L-lysine + 45 L-proline + 25 L-histidine + 45 L-phenylalanine + 28 L-tyrosine in the cytoplasm. r_KLMA_50057_subunit_degradation, no gene assigned.
- 742 ATP + 742 H2O + KLMA 50085 subunit → 742 H+ + 742 ADP + 742 phosphate + 41 L-glycine + 51 L-serine + 37 L-glutamate + 29 L-glutamine + 56 L-aspartate + 26 L-alanine + 33 L-asparagine + 26 L-arginine + 37 L-threonine + 7 L-cysteine + 10 L-tryptophan + 9 L-methionine + 42 L-leucine + 31 L-valine + 35 L-isoleucine + 30 L-lysine + 18 L-proline + 15 L-histidine + 18 L-phenylalanine + 21 L-tyrosine in the cytoplasm. r_KLMA_50085_subunit_degradation, no gene assigned.
- 391 ATP + 391 H2O + KLMA 50119 subunit → 391 H+ + 391 ADP + 391 phosphate + 10 L-glycine + 17 L-serine + 45 L-glutamate + 14 L-glutamine + 25 L-aspartate + 20 L-alanine + 13 L-asparagine + 19 L-arginine + 10 L-threonine + 5 L-cysteine + 6 L-tryptophan + 8 L-methionine + 22 L-leucine + 18 L-valine + 11 L-isoleucine + 31 L-lysine + 7 L-proline + 6 L-histidine + 5 L-phenylalanine + 10 L-tyrosine in the cytoplasm. r_KLMA_50119_subunit_degradation, no gene assigned.
- 2600 ATP + 2600 H2O + KLMA 50186 subunit → 2600 H+ + 2600 ADP + 2600 phosphate + 84 L-glycine + 185 L-serine + 119 L-glutamate + 82 L-glutamine + 121 L-aspartate + 99 L-alanine + 116 L-asparagine + 90 L-arginine + 105 L-threonine + 34 L-cysteine + 21 L-tryptophan + 53 L-methionine + 221 L-leucine + 100 L-valine + 121 L-isoleucine + 172 L-lysine + 81 L-proline + 38 L-histidine + 94 L-phenylalanine + 65 L-tyrosine in the cytoplasm. r_KLMA_50186_subunit_degradation, no gene assigned.
- 27 ATP + 27 H2O + KLMA 50194 sp → 27 H+ + 27 ADP + 27 phosphate + 2 L-serine + 2 L-glutamine + L-aspartate + 2 L-asparagine + L-arginine + L-threonine + L-methionine + L-valine + 3 L-isoleucine + 4 L-lysine + L-histidine + 2 L-phenylalanine in the cytoplasm. r_KLMA_50194_SP_degradation, no gene assigned.
- 1391 ATP + 1391 H2O + KLMA 50208 subunit → 1391 H+ + 1391 ADP + 1391 phosphate + 47 L-glycine + 103 L-serine + 122 L-glutamate + 38 L-glutamine + 100 L-aspartate + 60 L-alanine + 56 L-asparagine + 34 L-arginine + 50 L-threonine + 2 L-cysteine + 10 L-tryptophan + 25 L-methionine + 107 L-leucine + 41 L-valine + 54 L-isoleucine + 117 L-lysine + 27 L-proline + 10 L-histidine + 40 L-phenylalanine + 28 L-tyrosine in the cytoplasm. r_KLMA_50208_subunit_degradation, no gene assigned.
- 2254 ATP + 2254 H2O + KLMA 50291 subunit → 2254 H+ + 2254 ADP + 2254 phosphate + 86 L-glycine + 156 L-serine + 143 L-glutamate + 61 L-glutamine + 130 L-aspartate + 95 L-alanine + 89 L-asparagine + 55 L-arginine + 95 L-threonine + 11 L-cysteine + 10 L-tryptophan + 23 L-methionine + 145 L-leucine + 146 L-valine + 122 L-isoleucine + 185 L-lysine + 48 L-proline + 29 L-histidine + 72 L-phenylalanine + 34 L-tyrosine in the cytoplasm. r_KLMA_50291_subunit_degradation, no gene assigned.
- 670 ATP + 670 H2O + KLMA 50311 subunit → 670 H+ + 670 ADP + 670 phosphate + 26 L-glycine + 37 L-serine + 52 L-glutamate + 20 L-glutamine + 34 L-aspartate + 39 L-alanine + 23 L-asparagine + 18 L-arginine + 17 L-threonine + 3 L-cysteine + 2 L-tryptophan + 7 L-methionine + 55 L-leucine + 25 L-valine + 29 L-isoleucine + 74 L-lysine + 15 L-proline + 9 L-histidine + 17 L-phenylalanine + 15 L-tyrosine in the cytoplasm. r_KLMA_50311_subunit_degradation, no gene assigned.
- 956 ATP + 956 H2O + KLMA 50356 subunit → 956 H+ + 956 ADP + 956 phosphate + 44 L-glycine + 61 L-serine + 46 L-glutamate + 25 L-glutamine + 53 L-aspartate + 30 L-alanine + 40 L-asparagine + 32 L-arginine + 50 L-threonine + 15 L-cysteine + 16 L-tryptophan + 15 L-methionine + 71 L-leucine + 62 L-valine + 45 L-isoleucine + 56 L-lysine + 19 L-proline + 13 L-histidine + 29 L-phenylalanine + 15 L-tyrosine in the cytoplasm. r_KLMA_50356_subunit_degradation, no gene assigned.
- 687 ATP + 687 H2O + KLMA 50378 subunit → 687 H+ + 687 ADP + 687 phosphate + 29 L-glycine + 40 L-serine + 43 L-glutamate + 28 L-glutamine + 32 L-aspartate + 56 L-alanine + 26 L-asparagine + 32 L-arginine + 27 L-threonine + 2 L-cysteine + 5 L-tryptophan + 8 L-methionine + 48 L-leucine + 28 L-valine + 25 L-isoleucine + 50 L-lysine + 23 L-proline + 2 L-histidine + 13 L-phenylalanine + 13 L-tyrosine in the cytoplasm. r_KLMA_50378_subunit_degradation, no gene assigned.
- 315 ATP + 315 H2O + KLMA 50385 subunit → 315 H+ + 315 ADP + 315 phosphate + 12 L-glycine + 18 L-serine + 28 L-glutamate + 11 L-glutamine + 19 L-aspartate + 11 L-alanine + 14 L-asparagine + 17 L-arginine + 7 L-threonine + 3 L-tryptophan + 6 L-methionine + 14 L-leucine + 16 L-valine + 11 L-isoleucine + 35 L-lysine + 4 L-proline + 3 L-histidine + 6 L-phenylalanine + 9 L-tyrosine in the cytoplasm. r_KLMA_50385_subunit_degradation, no gene assigned.
- 1569 ATP + 1569 H2O + KLMA 50424 subunit → 1569 H+ + 1569 ADP + 1569 phosphate + 52 L-glycine + 116 L-serine + 92 L-glutamate + 48 L-glutamine + 53 L-aspartate + 59 L-alanine + 62 L-asparagine + 34 L-arginine + 63 L-threonine + 16 L-cysteine + 8 L-tryptophan + 18 L-methionine + 142 L-leucine + 74 L-valine + 65 L-isoleucine + 110 L-lysine + 52 L-proline + 24 L-histidine + 73 L-phenylalanine + 47 L-tyrosine in the cytoplasm. r_KLMA_50424_subunit_degradation, no gene assigned.
- 1166 ATP + 1166 H2O + KLMA 50430 subunit → 1166 H+ + 1166 ADP + 1166 phosphate + 52 L-glycine + 65 L-serine + 86 L-glutamate + 48 L-glutamine + 76 L-aspartate + 69 L-alanine + 36 L-asparagine + 49 L-arginine + 35 L-threonine + 2 L-cysteine + 3 L-tryptophan + 20 L-methionine + 75 L-leucine + 54 L-valine + 34 L-isoleucine + 97 L-lysine + 31 L-proline + 9 L-histidine + 46 L-phenylalanine + 11 L-tyrosine in the cytoplasm. r_KLMA_50430_subunit_degradation, no gene assigned.
- 785 ATP + 785 H2O + KLMA 50445 subunit → 785 H+ + 785 ADP + 785 phosphate + 25 L-glycine + 36 L-serine + 69 L-glutamate + 28 L-glutamine + 50 L-aspartate + 38 L-alanine + 24 L-asparagine + 28 L-arginine + 22 L-threonine + 4 L-cysteine + 4 L-tryptophan + 8 L-methionine + 57 L-leucine + 35 L-valine + 29 L-isoleucine + 70 L-lysine + 25 L-proline + 8 L-histidine + 22 L-phenylalanine + 23 L-tyrosine in the cytoplasm. r_KLMA_50445_subunit_degradation, no gene assigned.
- 1216 ATP + 1216 H2O + KLMA 50487 subunit → 1216 H+ + 1216 ADP + 1216 phosphate + 55 L-glycine + 78 L-serine + 68 L-glutamate + 34 L-glutamine + 67 L-aspartate + 47 L-alanine + 38 L-asparagine + 36 L-arginine + 56 L-threonine + 13 L-cysteine + 19 L-tryptophan + 19 L-methionine + 97 L-leucine + 75 L-valine + 55 L-isoleucine + 85 L-lysine + 20 L-proline + 20 L-histidine + 38 L-phenylalanine + 17 L-tyrosine in the cytoplasm. r_KLMA_50487_subunit_degradation, no gene assigned.
- 196 ATP + 196 H2O + KLMA 50559 subunit → 196 H+ + 196 ADP + 196 phosphate + 13 L-glycine + 7 L-serine + 7 L-glutamate + 7 L-glutamine + 8 L-aspartate + 5 L-alanine + 5 L-asparagine + 7 L-arginine + 12 L-threonine + 4 L-cysteine + 2 L-methionine + 14 L-leucine + 9 L-valine + 9 L-isoleucine + 25 L-lysine + 4 L-proline + 5 L-histidine + 4 L-phenylalanine + 5 L-tyrosine in the cytoplasm. r_KLMA_50559_subunit_degradation, no gene assigned.
- 237 ATP + 237 H2O + KLMA 60062 subunit → 237 H+ + 237 ADP + 237 phosphate + 5 L-glycine + 8 L-serine + 8 L-glutamate + 10 L-glutamine + 14 L-aspartate + 8 L-alanine + 6 L-asparagine + 15 L-arginine + 11 L-threonine + 2 L-cysteine + 2 L-tryptophan + 6 L-methionine + 20 L-leucine + 14 L-valine + 9 L-isoleucine + 18 L-lysine + 5 L-proline + 9 L-histidine + 5 L-phenylalanine + 9 L-tyrosine in the cytoplasm. r_KLMA_60062_subunit_degradation, no gene assigned.
- 3244 ATP + 3244 H2O + KLMA 60122 subunit → 3244 H+ + 3244 ADP + 3244 phosphate + 74 L-glycine + 229 L-serine + 175 L-glutamate + 96 L-glutamine + 148 L-aspartate + 126 L-alanine + 136 L-asparagine + 125 L-arginine + 126 L-threonine + 27 L-cysteine + 19 L-tryptophan + 51 L-methionine + 323 L-leucine + 150 L-valine + 175 L-isoleucine + 174 L-lysine + 76 L-proline + 47 L-histidine + 124 L-phenylalanine + 96 L-tyrosine in the cytoplasm. r_KLMA_60122_subunit_degradation, no gene assigned.
- 379 ATP + 379 H2O + KLMA 60136 subunit → 379 H+ + 379 ADP + 379 phosphate + 13 L-glycine + 19 L-serine + 22 L-glutamate + 12 L-glutamine + 15 L-aspartate + 15 L-alanine + 19 L-asparagine + 19 L-arginine + 13 L-threonine + 2 L-cysteine + 2 L-tryptophan + 8 L-methionine + 28 L-leucine + 13 L-valine + 18 L-isoleucine + 27 L-lysine + 15 L-proline + 9 L-histidine + 14 L-phenylalanine + 10 L-tyrosine in the cytoplasm. r_KLMA_60136_subunit_degradation, no gene assigned.
- 2194 ATP + 2194 H2O + KLMA 60153 subunit → 2194 H+ + 2194 ADP + 2194 phosphate + 45 L-glycine + 153 L-serine + 99 L-glutamate + 65 L-glutamine + 86 L-aspartate + 82 L-alanine + 121 L-asparagine + 45 L-arginine + 98 L-threonine + 21 L-cysteine + 25 L-tryptophan + 36 L-methionine + 227 L-leucine + 111 L-valine + 131 L-isoleucine + 126 L-lysine + 42 L-proline + 31 L-histidine + 84 L-phenylalanine + 61 L-tyrosine in the cytoplasm. r_KLMA_60153_subunit_degradation, no gene assigned.
- 570 ATP + 570 H2O + KLMA 60172 subunit → 570 H+ + 570 ADP + 570 phosphate + 21 L-glycine + 42 L-serine + 65 L-glutamate + 23 L-glutamine + 29 L-aspartate + 35 L-alanine + 10 L-asparagine + 28 L-arginine + 10 L-threonine + 3 L-tryptophan + 7 L-methionine + 31 L-leucine + 22 L-valine + 12 L-isoleucine + 77 L-lysine + 12 L-proline + 4 L-histidine + 6 L-phenylalanine + 3 L-tyrosine in the cytoplasm. r_KLMA_60172_subunit_degradation, no gene assigned.
- 956 ATP + 956 H2O + KLMA 60179 subunit → 956 H+ + 956 ADP + 956 phosphate + 52 L-glycine + 48 L-serine + 54 L-glutamate + 31 L-glutamine + 39 L-aspartate + 63 L-alanine + 17 L-asparagine + 60 L-arginine + 36 L-threonine + 11 L-cysteine + 5 L-tryptophan + 14 L-methionine + 78 L-leucine + 71 L-valine + 32 L-isoleucine + 46 L-lysine + 28 L-proline + 10 L-histidine + 24 L-phenylalanine + 18 L-tyrosine in the cytoplasm. r_KLMA_60179_subunit_degradation, no gene assigned.
- 425 ATP + 425 H2O + KLMA 60197 subunit → 425 H+ + 425 ADP + 425 phosphate + 10 L-glycine + 15 L-serine + 27 L-glutamate + 18 L-glutamine + 27 L-aspartate + 17 L-alanine + 9 L-asparagine + 15 L-arginine + 14 L-threonine + 6 L-cysteine + 8 L-tryptophan + 6 L-methionine + 35 L-leucine + 15 L-valine + 20 L-isoleucine + 35 L-lysine + 11 L-proline + 16 L-histidine + 14 L-phenylalanine + 10 L-tyrosine in the cytoplasm. r_KLMA_60197_subunit_degradation, no gene assigned.
- 305 ATP + 305 H2O + KLMA 60232 subunit → 305 H+ + 305 ADP + 305 phosphate + 13 L-glycine + 26 L-serine + 24 L-glutamate + 10 L-glutamine + 17 L-aspartate + 17 L-alanine + 8 L-asparagine + 9 L-arginine + 7 L-threonine + 6 L-methionine + 14 L-leucine + 13 L-valine + 11 L-isoleucine + 36 L-lysine + 5 L-proline + 5 L-histidine + 9 L-phenylalanine + 6 L-tyrosine in the cytoplasm. r_KLMA_60232_subunit_degradation, no gene assigned.
- 1275 ATP + 1275 H2O + KLMA 60277 subunit → 1275 H+ + 1275 ADP + 1275 phosphate + 54 L-glycine + 78 L-serine + 82 L-glutamate + 39 L-glutamine + 64 L-aspartate + 70 L-alanine + 47 L-asparagine + 56 L-arginine + 44 L-threonine + 3 L-cysteine + 4 L-tryptophan + 22 L-methionine + 94 L-leucine + 57 L-valine + 44 L-isoleucine + 113 L-lysine + 34 L-proline + 14 L-histidine + 41 L-phenylalanine + 22 L-tyrosine in the cytoplasm. r_KLMA_60277_subunit_degradation, no gene assigned.
- 886 ATP + 886 H2O + KLMA 60396 subunit → 886 H+ + 886 ADP + 886 phosphate + 36 L-glycine + 50 L-serine + 90 L-glutamate + 20 L-glutamine + 41 L-aspartate + 52 L-alanine + 27 L-asparagine + 52 L-arginine + 29 L-threonine + 5 L-cysteine + 3 L-tryptophan + 13 L-methionine + 48 L-leucine + 42 L-valine + 31 L-isoleucine + 77 L-lysine + 21 L-proline + 8 L-histidine + 27 L-phenylalanine + 11 L-tyrosine in the cytoplasm. r_KLMA_60396_subunit_degradation, no gene assigned.
- 217 ATP + 217 H2O + KLMA 70039 subunit → 217 H+ + 217 ADP + 217 phosphate + 7 L-glycine + 8 L-serine + 15 L-glutamate + 13 L-glutamine + 8 L-aspartate + 12 L-alanine + 6 L-asparagine + 8 L-arginine + 12 L-threonine + 2 L-cysteine + 3 L-methionine + 16 L-leucine + 14 L-valine + 5 L-isoleucine + 18 L-lysine + 5 L-proline + 5 L-histidine + 2 L-phenylalanine + 9 L-tyrosine in the cytoplasm. r_KLMA_70039_subunit_degradation, no gene assigned.
- 187 ATP + 187 H2O + KLMA 70047 subunit → 187 H+ + 187 ADP + 187 phosphate + 5 L-glycine + 2 L-serine + 18 L-glutamate + 9 L-glutamine + 6 L-aspartate + 8 L-alanine + 4 L-asparagine + 13 L-arginine + 6 L-threonine + 3 L-methionine + 12 L-leucine + 5 L-valine + 6 L-isoleucine + 35 L-lysine + 4 L-proline + 3 L-histidine + 2 L-phenylalanine + 4 L-tyrosine in the cytoplasm. r_KLMA_70047_subunit_degradation, no gene assigned.
- 27 ATP + 27 H2O + KLMA 70068 sp → 27 H+ + 27 ADP + 27 phosphate + L-glycine + 2 L-serine + L-aspartate + L-alanine + L-asparagine + 2 L-arginine + 3 L-methionine + 2 L-leucine + L-valine + 3 L-isoleucine + L-lysine + L-histidine + 2 L-phenylalanine in the cytoplasm. r_KLMA_70068_SP_degradation, no gene assigned.
- 669 ATP + 669 H2O + KLMA 70197 subunit → 669 H+ + 669 ADP + 669 phosphate + 37 L-glycine + 46 L-serine + 23 L-glutamate + 14 L-glutamine + 34 L-aspartate + 29 L-alanine + 21 L-asparagine + 25 L-arginine + 38 L-threonine + 13 L-cysteine + 16 L-tryptophan + 11 L-methionine + 46 L-leucine + 36 L-valine + 24 L-isoleucine + 41 L-lysine + 22 L-proline + 17 L-histidine + 12 L-phenylalanine + 11 L-tyrosine in the cytoplasm. r_KLMA_70197_subunit_degradation, no gene assigned.
- 1076 ATP + 1076 H2O + KLMA 70235 subunit → 1076 H+ + 1076 ADP + 1076 phosphate + 35 L-glycine + 58 L-serine + 90 L-glutamate + 41 L-glutamine + 57 L-aspartate + 47 L-alanine + 38 L-asparagine + 44 L-arginine + 33 L-threonine + 4 L-cysteine + 4 L-tryptophan + 15 L-methionine + 79 L-leucine + 35 L-valine + 49 L-isoleucine + 99 L-lysine + 31 L-proline + 14 L-histidine + 36 L-phenylalanine + 20 L-tyrosine in the cytoplasm. r_KLMA_70235_subunit_degradation, no gene assigned.
- 791 ATP + 791 H2O + KLMA 70238 subunit → 791 H+ + 791 ADP + 791 phosphate + 27 L-glycine + 43 L-serine + 103 L-glutamate + 24 L-glutamine + 64 L-aspartate + 37 L-alanine + 30 L-asparagine + 29 L-arginine + 22 L-threonine + 2 L-cysteine + 3 L-tryptophan + 12 L-methionine + 43 L-leucine + 27 L-valine + 22 L-isoleucine + 72 L-lysine + 10 L-proline + 5 L-histidine + 16 L-phenylalanine + 19 L-tyrosine in the cytoplasm. r_KLMA_70238_subunit_degradation, no gene assigned.
- 678 ATP + 678 H2O + KLMA 70282 subunit → 678 H+ + 678 ADP + 678 phosphate + 10 L-glycine + 50 L-serine + 39 L-glutamate + 21 L-glutamine + 22 L-aspartate + 21 L-alanine + 35 L-asparagine + 15 L-arginine + 22 L-threonine + 6 L-cysteine + 9 L-tryptophan + 13 L-methionine + 72 L-leucine + 23 L-valine + 29 L-isoleucine + 39 L-lysine + 24 L-proline + 14 L-histidine + 33 L-phenylalanine + 26 L-tyrosine in the cytoplasm. r_KLMA_70282_subunit_degradation, no gene assigned.
- 325 ATP + 325 H2O + KLMA 70284 subunit → 325 H+ + 325 ADP + 325 phosphate + 6 L-glycine + 33 L-serine + 32 L-glutamate + 7 L-glutamine + 25 L-aspartate + 20 L-alanine + 9 L-asparagine + 12 L-arginine + 8 L-threonine + 3 L-methionine + 17 L-leucine + 18 L-valine + 11 L-isoleucine + 39 L-lysine + 3 L-proline + 2 L-histidine + 5 L-phenylalanine + L-tyrosine in the cytoplasm. r_KLMA_70284_subunit_degradation, no gene assigned.
- 777 ATP + 777 H2O + KLMA 70290 subunit → 777 H+ + 777 ADP + 777 phosphate + 39 L-glycine + 48 L-serine + 56 L-glutamate + 21 L-glutamine + 43 L-aspartate + 41 L-alanine + 31 L-asparagine + 35 L-arginine + 31 L-threonine + 7 L-cysteine + 9 L-tryptophan + 6 L-methionine + 39 L-leucine + 36 L-valine + 42 L-isoleucine + 52 L-lysine + 19 L-proline + 6 L-histidine + 20 L-phenylalanine + 18 L-tyrosine in the cytoplasm. r_KLMA_70290_subunit_degradation, no gene assigned.
- 1314 ATP + 1314 H2O + KLMA 70362 subunit → 1314 H+ + 1314 ADP + 1314 phosphate + 39 L-glycine + 80 L-serine + 121 L-glutamate + 39 L-glutamine + 100 L-aspartate + 61 L-alanine + 52 L-asparagine + 28 L-arginine + 43 L-threonine + 2 L-cysteine + 5 L-tryptophan + 14 L-methionine + 107 L-leucine + 46 L-valine + 43 L-isoleucine + 109 L-lysine + 33 L-proline + 16 L-histidine + 44 L-phenylalanine + 30 L-tyrosine in the cytoplasm. r_KLMA_70362_subunit_degradation, no gene assigned.
- 504 ATP + 504 H2O + KLMA 70380 subunit → 504 H+ + 504 ADP + 504 phosphate + 17 L-glycine + 29 L-serine + 28 L-glutamate + 12 L-glutamine + 25 L-aspartate + 23 L-alanine + 22 L-asparagine + 20 L-arginine + 25 L-threonine + 6 L-cysteine + 4 L-tryptophan + 7 L-methionine + 42 L-leucine + 20 L-valine + 23 L-isoleucine + 34 L-lysine + 10 L-proline + 7 L-histidine + 21 L-phenylalanine + 14 L-tyrosine in the cytoplasm. r_KLMA_70380_subunit_degradation, no gene assigned.
- 339 ATP + 339 H2O + KLMA 70414 subunit → 339 H+ + 339 ADP + 339 phosphate + 18 L-glycine + 14 L-serine + 21 L-glutamate + 12 L-glutamine + 7 L-aspartate + 16 L-alanine + 9 L-asparagine + 18 L-arginine + 14 L-threonine + L-cysteine + 3 L-tryptophan + 8 L-methionine + 17 L-leucine + 22 L-valine + 14 L-isoleucine + 38 L-lysine + 12 L-proline + 7 L-histidine + 6 L-phenylalanine + 5 L-tyrosine in the cytoplasm. r_KLMA_70414_subunit_degradation, no gene assigned.
- 370 ATP + 370 H2O + KLMA 70415 subunit → 370 H+ + 370 ADP + 370 phosphate + 21 L-glycine + 32 L-serine + 37 L-glutamate + 11 L-glutamine + 12 L-aspartate + 26 L-alanine + 11 L-asparagine + 24 L-arginine + 10 L-threonine + 2 L-tryptophan + 9 L-methionine + 17 L-leucine + 12 L-valine + 9 L-isoleucine + 29 L-lysine + 8 L-proline + 4 L-histidine + 7 L-phenylalanine + 5 L-tyrosine in the cytoplasm. r_KLMA_70415_subunit_degradation, no gene assigned.
- 878 ATP + 878 H2O + KLMA 70417 subunit → 878 H+ + 878 ADP + 878 phosphate + 25 L-glycine + 53 L-serine + 55 L-glutamate + 28 L-glutamine + 42 L-aspartate + 34 L-alanine + 33 L-asparagine + 38 L-arginine + 27 L-threonine + 9 L-cysteine + 7 L-tryptophan + 17 L-methionine + 72 L-leucine + 47 L-valine + 38 L-isoleucine + 58 L-lysine + 23 L-proline + 15 L-histidine + 34 L-phenylalanine + 22 L-tyrosine in the cytoplasm. r_KLMA_70417_subunit_degradation, no gene assigned.
- 269 ATP + 269 H2O + KLMA 70445 subunit → 269 H+ + 269 ADP + 269 phosphate + 9 L-glycine + 15 L-serine + 21 L-glutamate + 10 L-glutamine + 9 L-aspartate + 13 L-alanine + 9 L-asparagine + 20 L-arginine + 12 L-threonine + 2 L-methionine + 16 L-leucine + 10 L-valine + 11 L-isoleucine + 39 L-lysine + 4 L-proline + 2 L-histidine + 4 L-phenylalanine + 2 L-tyrosine in the cytoplasm. r_KLMA_70445_subunit_degradation, no gene assigned.
- 776 ATP + 776 H2O + KLMA 70449 subunit → 776 H+ + 776 ADP + 776 phosphate + 27 L-glycine + 49 L-serine + 36 L-glutamate + 24 L-glutamine + 39 L-aspartate + 32 L-alanine + 23 L-asparagine + 31 L-arginine + 35 L-threonine + 5 L-cysteine + 6 L-tryptophan + 13 L-methionine + 56 L-leucine + 35 L-valine + 53 L-isoleucine + 55 L-lysine + 26 L-proline + 9 L-histidine + 28 L-phenylalanine + 16 L-tyrosine in the cytoplasm. r_KLMA_70449_subunit_degradation, no gene assigned.
- 721 ATP + 721 H2O + KLMA 80023 subunit → 721 H+ + 721 ADP + 721 phosphate + 48 L-glycine + 25 L-serine + 42 L-glutamate + 15 L-glutamine + 39 L-aspartate + 32 L-alanine + 22 L-asparagine + 19 L-arginine + 36 L-threonine + 3 L-cysteine + 12 L-tryptophan + 15 L-methionine + 49 L-leucine + 19 L-valine + 34 L-isoleucine + 41 L-lysine + 35 L-proline + 13 L-histidine + 29 L-phenylalanine + 28 L-tyrosine in the cytoplasm. r_KLMA_80023_subunit_degradation, no gene assigned.
- 366 ATP + 366 H2O + KLMA 80030 subunit → 366 H+ + 366 ADP + 366 phosphate + 14 L-glycine + 22 L-serine + 25 L-glutamate + 16 L-glutamine + 11 L-aspartate + 32 L-alanine + 17 L-asparagine + 21 L-arginine + 11 L-threonine + 4 L-cysteine + 9 L-methionine + 16 L-leucine + 20 L-valine + 4 L-isoleucine + 31 L-lysine + 11 L-proline + 6 L-histidine + 5 L-phenylalanine + 8 L-tyrosine in the cytoplasm. r_KLMA_80030_subunit_degradation, no gene assigned.
- 915 ATP + 915 H2O + KLMA 80126 subunit → 915 H+ + 915 ADP + 915 phosphate + 36 L-glycine + 51 L-serine + 71 L-glutamate + 34 L-glutamine + 50 L-aspartate + 23 L-alanine + 33 L-asparagine + 39 L-arginine + 32 L-threonine + 5 L-cysteine + 2 L-tryptophan + 12 L-methionine + 56 L-leucine + 40 L-valine + 44 L-isoleucine + 69 L-lysine + 27 L-proline + 14 L-histidine + 36 L-phenylalanine + 31 L-tyrosine in the cytoplasm. r_KLMA_80126_subunit_degradation, no gene assigned.
- 815 ATP + 815 H2O + KLMA 80170 subunit → 815 H+ + 815 ADP + 815 phosphate + 31 L-glycine + 34 L-serine + 70 L-glutamate + 28 L-glutamine + 51 L-aspartate + 57 L-alanine + 23 L-asparagine + 31 L-arginine + 29 L-threonine + 7 L-cysteine + L-tryptophan + 11 L-methionine + 51 L-leucine + 35 L-valine + 29 L-isoleucine + 64 L-lysine + 28 L-proline + 8 L-histidine + 26 L-phenylalanine + 14 L-tyrosine in the cytoplasm. r_KLMA_80170_subunit_degradation, no gene assigned.
- 375 ATP + 375 H2O + KLMA 80194 subunit → 375 H+ + 375 ADP + 375 phosphate + 18 L-glycine + 23 L-serine + 21 L-glutamate + 7 L-glutamine + 28 L-aspartate + 17 L-alanine + 11 L-asparagine + 13 L-arginine + 15 L-threonine + L-cysteine + 5 L-tryptophan + 8 L-methionine + 18 L-leucine + 11 L-valine + 10 L-isoleucine + 68 L-lysine + 4 L-proline + 4 L-histidine + 6 L-phenylalanine + 2 L-tyrosine in the cytoplasm. r_KLMA_80194_subunit_degradation, no gene assigned.
- 854 ATP + 854 H2O + KLMA 80272 subunit → 854 H+ + 854 ADP + 854 phosphate + 29 L-glycine + 54 L-serine + 70 L-glutamate + 26 L-glutamine + 40 L-aspartate + 48 L-alanine + 26 L-asparagine + 31 L-arginine + 25 L-threonine + 3 L-cysteine + 4 L-tryptophan + 8 L-methionine + 74 L-leucine + 37 L-valine + 43 L-isoleucine + 67 L-lysine + 16 L-proline + 16 L-histidine + 22 L-phenylalanine + 19 L-tyrosine in the cytoplasm. r_KLMA_80272_subunit_degradation, no gene assigned.
- 829 ATP + 829 H2O + KLMA 80399 subunit → 829 H+ + 829 ADP + 829 phosphate + 17 L-glycine + 61 L-serine + 81 L-glutamate + 17 L-glutamine + 74 L-aspartate + 30 L-alanine + 23 L-asparagine + 29 L-arginine + 30 L-threonine + 3 L-cysteine + 2 L-tryptophan + 11 L-methionine + 33 L-leucine + 27 L-valine + 29 L-isoleucine + 99 L-lysine + 23 L-proline + 8 L-histidine + 25 L-phenylalanine + 17 L-tyrosine in the cytoplasm. r_KLMA_80399_subunit_degradation, no gene assigned.
- 109 ATP + 109 H2O + KLMA 80402 subunit → 109 H+ + 109 ADP + 109 phosphate + L-glycine + 9 L-serine + 12 L-glutamate + 3 L-glutamine + 12 L-aspartate + 3 L-alanine + 4 L-asparagine + 2 L-arginine + 5 L-threonine + 3 L-tryptophan + 3 L-methionine + 6 L-leucine + 3 L-valine + 2 L-isoleucine + 7 L-lysine + 4 L-proline + L-histidine + 3 L-phenylalanine + 2 L-tyrosine in the cytoplasm. r_KLMA_80402_subunit_degradation, no gene assigned.
- dummyER → dummyER_Kar2ATPcplx in the endoplasmic reticulum. dummyER_DSB_PDI_BIP_NEFS_complex Formation of folding complex with Kar2ATP and disulfide bond formation, no gene assigned.
- 0.0210287 PDI-ox + dummyER_Kar2ATPcplx → 0.0210287 PDI + dummyER_DSB in the endoplasmic reticulum. dummyER_DSB_PDI_II_PDI1_ERV2_Ero1p_complex Formation of folding complex with Kar2ATP and disulfide bond formation, no gene assigned.
- dummyER_DSB_GPI_G6_OG_M1_M9 → dummyER_DSB_GPI_G6_OG_M1_M9_misf in the endoplasmic reticulum. dummyER DSB GPI G6 OG M1 M9 ERAD misfold sec Kar2p complex, no gene assigned.
- dummyER_DSB_GPI_G6_OG_M1_M9_misf_G4 → dummyER_DSB_GPI_G6_OG_M1_M9_misf_G5 in the endoplasmic reticulum. dummyER_DSB_GPI_G6_OG_M1_M9_Survaliancecplx formation of misfoled protein_Yos9p_Hrd3p_Hrd1p_Usa1p_Der1p, no gene assigned.
- dummyER_misfolding → dummyER_subunit in the cytoplasm. dummyER_degradation_misfolding_c, no gene assigned.
- dummyER_DSB_GPI_G6_OG_M1_M9_misf2 → dummyER_DSB_GPI_G6_OG_M1_M9_misfolding_acc in the endoplasmic reticulum. dummyER DSB GPI G6 OG M1 M9 cycle accumulation sec acc kar2p complex, no gene assigned.